Pyrimidine metabolism in Lactiplantibacillus plantarum
Subsystem of Lactobacillus plantarum strain 10CH (Tjmoutinho/Lactobacillus), a genome-scale metabolic model of Lactiplantibacillus plantarum. It holds 43 reactions and 40 genes.
The model file names no subsystems; reactions are grouped by the subsystem or pathway that their identifiers have in BiGG, VMH, KEGG or MetaCyc, so a group may be only a fragment of its pathway.

1. ATP:CMP phosphotransferase, EC 2.7.4.14, 2.7.4.25
   ATP + CMP + H+ <-> ADP + CDP  (cytosol)
   Genes: 1590_._385_._peg_._2214

2. 2'-Deoxycytidine diphosphate:oxidized-thioredoxin 2'-oxidoreductase, EC 1.17.4.1
   CDP + trdrd -> H2O + dCDP + trdox  (cytosol)
   Genes: 1590_._385_._peg_._3416 and 1590_._385_._peg_._3417 and 1590_._385_._peg_._54

3. ATP:dCDP phosphotransferase, EC 2.7.4.6
   ATP + dCDP <-> ADP + dCTP  (cytosol)
   Genes: 1590_._385_._peg_._1113

4. ATP:dCMP phosphotransferase, EC 2.7.4.14, 2.7.4.25
   ATP + H+ + dCMP <-> ADP + dCDP  (cytosol)
   Genes: 1590_._385_._peg_._2214

5. NADPH:oxidized-thioredoxin oxidoreductase, EC 1.6.4.5, 1.8.1.9
   NADPH + H+ + trdox <-> NADP + trdrd  (cytosol)
   Genes: 1590_._385_._peg_._3356 or 1590_._385_._peg_._556

6. 2'-Deoxyuridine 5'-triphosphate:oxydized-thioredoxin 2'-oxidoreductase, EC 1.17.4.2
   CTP + trdrd -> H2O + dCTP + trdox  (cytosol)
   Genes: 1590_._385_._peg_._216

7. 2'-Deoxyuridine 5'-triphosphate:oxydized-thioredoxin 2'-oxidoreductase, EC 1.17.4.2
   UTP + trdrd -> H2O + dUTP + trdox  (cytosol)
   Genes: 1590_._385_._peg_._216

8. ATP:dUDP phosphotransferase, EC 2.7.4.6
   ATP + dUDP <-> ADP + dUTP  (cytosol)
   Genes: 1590_._385_._peg_._1113

9. dUTP nucleotidohydrolase, EC 3.6.1.19, 3.6.1.23
   H2O + dUTP -> PPi + 2 H+ + dUMP  (cytosol)
   Genes: 1590_._385_._peg_._1691 or 1590_._385_._peg_._1807

10. ATP:deoxyuridine 5'-phosphotransferase, EC 2.7.1.21
   ATP + Deoxyuridine <-> ADP + H+ + dUMP  (cytosol)
   Genes: 1590_._385_._peg_._480

11. ATP:dUMP phosphotransferase, EC 2.7.4.4, 2.7.4.9
   ATP + H+ + dUMP <-> ADP + dUDP  (cytosol)
   Genes: 1590_._385_._peg_._2949

12. 5,10-Methylenetetrahydrofolate:dUMP C-methyltransferase, EC 2.1.1.45
   5-10-Methylenetetrahydrofolate + dUMP -> dTMP + Dihydrofolate  (cytosol)
   Genes: 1590_._385_._peg_._2226

13. ATP:thymidine 5'-phosphotransferase, EC 2.7.1.21
   ATP + Thymidine <-> ADP + H+ + dTMP  (cytosol)
   Genes: 1590_._385_._peg_._480

14. ATP:dTMP phosphotransferase, EC 2.7.4.12, 2.7.4.13, 2.7.4.9
   ATP + H+ + dTMP <-> ADP + dTDP  (cytosol)
   Genes: 1590_._385_._peg_._3408

15. ATP:dTDP phosphotransferase, EC 2.7.4.6
   ATP + dTDP <-> ADP + TTP  (cytosol)
   Genes: 1590_._385_._peg_._1113

16. 2'-Deoxyuridine 5'-diphosphate:oxidized-thioredoxin 2'-oxidoreductase, EC 1.17.4.1
   UDP + trdrd -> H2O + dUDP + trdox  (cytosol)
   Genes: 1590_._385_._peg_._3416 and 1590_._385_._peg_._3417 and 1590_._385_._peg_._54

17. ATP:CDP phosphotransferase, EC 2.7.4.6
   ATP + CDP <-> ADP + CTP  (cytosol)
   Genes: 1590_._385_._peg_._1113

18. UTP:ammonia ligase(ADP-forming), EC 6.3.4.2
   ATP + NH3 + UTP <-> ADP + Phosphate + CTP + 2 H+  (cytosol)
   Genes: 1590_._385_._peg_._1341 or 1590_._385_._peg_._3343

19. dCMP aminohydrolase, EC 3.5.4.12
   H2O + H+ + dCMP -> NH3 + dUMP  (cytosol)
   Genes: 1590_._385_._peg_._2681

20. Orotidine-5'-phosphate:diphosphate phospho-alpha-D-ribosyl-transferase, EC 2.4.2.10
   PRPP + Orotate -> PPi + H+ + Orotidylic acid  (cytosol)
   Genes: 1590_._385_._peg_._73 or 1590_._385_._peg_._93

21. orotidine-5'-phosphate carboxy-lyase (UMP-forming), EC 4.1.1.23
   H+ + Orotidylic acid -> CO2 + UMP  (cytosol)
   Genes: 1590_._385_._peg_._74

22. GTP:uridine 5'-phosphotransferase, EC 2.7.1.48
   GTP + Uridine <-> GDP + H+ + UMP  (cytosol)
   Genes: 1590_._385_._peg_._2900

23. ATP:UMP phosphotransferase, EC 2.7.4.14, 2.7.4.22, 2.7.4.4
   ATP + H+ + UMP <-> ADP + UDP  (cytosol)
   Genes: 1590_._385_._peg_._719 or 1590_._385_._peg_._2949

24. ATP:uridine 5'-phosphotransferase, EC 2.7.1.48
   ATP + Uridine <-> ADP + H+ + UMP  (cytosol)
   Genes: 1590_._385_._peg_._2900

25. ITP:uridine 5'-phosphotransferase, EC 2.7.1.48
   ITP + Uridine <-> H+ + IDP + UMP  (cytosol)
   Genes: 1590_._385_._peg_._2900

26. ITP:cytidine 5'-phosphotransferase, EC 2.7.1.48
   ITP + Cytidine <-> CMP + H+ + IDP  (cytosol)
   Genes: 1590_._385_._peg_._2214

27. (S)-Dihydroorotate amidohydrolase, EC 3.5.2.3
   H2O + S-Dihydroorotate <-> H+ + N-Carbamoyl-L-aspartate  (cytosol)
   Genes: 1590_._385_._peg_._78

28. GTP:cytidine 5'-phosphotransferase, EC 2.7.1.-, 2.7.1.48
   GTP + Cytidine <-> GDP + CMP + H+  (cytosol)
   Genes: 1590_._385_._peg_._2900

29. 2',3'-Cyclic CMP 3'-nucleotidohydrolase, EC 3.1.4.16
   H2O + 2',3'-Cyclic CMP -> H+ + 3'-CMP  (cytosol)
   Genes: 1590_._385_._peg_._1638

30. 5,6-Dihydrouracil:NAD+ oxidoreductase, EC 1.3.1.1
   NAD + Hydrouracil <-> NADH + H+ + Uracil  (cytosol)
   Genes: 1590_._385_._peg_._919

31. uracil hydro-lyase (adding D-ribose 5-phosphate;pseudouridine-5'-phosphate-forming), EC 3.2.-.-, 4.2.1.70
   Uracil + ribose-5-phosphate -> H2O + Pseudouridine 5'-phosphate  (cytosol)
   Genes: 1590_._385_._peg_._2209 and 1590_._385_._peg_._2301 and 1590_._385_._peg_._889

32. UMP:diphosphate phospho-alpha-D-ribosyltransferase, EC 2.4.2.9
   Uracil + PRPP -> PPi + H+ + UMP  (cytosol)
   Genes: (1590_._385_._peg_._2300 or 1590_._385_._peg_._80) and 1590_._385_._peg_._475

33. Uridine:phosphate alpha-D-ribosyltransferase, EC 2.4.2.2, 2.4.2.3
   Phosphate + Uridine <-> Uracil + Ribose 1-phosphate  (cytosol)
   Genes: 1590_._385_._peg_._2450

34. 2',3'-Cyclic UMP 3'-nucleotidohydrolase, EC 3.1.4.16
   H2O + 2',3'-Cyclic UMP -> H+ + 3'-UMP  (cytosol)
   Genes: 1590_._385_._peg_._1638

35. hydrogen-carbonate:L-glutamine amido-ligase (ADP-forming, carbamate-phosphorylating), EC 6.3.5.5
   H2O + 2 ATP + L-Glutamine + H2CO3 -> 2 ADP + Phosphate + L-Glutamate + 2 H+ + Carbamoylphosphate  (cytosol)
   Genes: (1590_._385_._peg_._1367 or 1590_._385_._peg_._2298 or 1590_._385_._peg_._76) and (1590_._385_._peg_._1368 or 1590_._385_._peg_._2299 or 1590_._385_._peg_._77)

36. Carbamoyl-phosphate:L-aspartate carbamoyltransferase, EC 2.1.3.2
   L-Aspartate + Carbamoylphosphate -> Phosphate + H+ + N-Carbamoyl-L-aspartate  (cytosol)
   Genes: 1590_._385_._peg_._79

37. ATP:cytidine 5'-phosphotransferase, EC 2.7.1.-, 2.7.1.213, 2.7.1.48
   ATP + Cytidine <-> ADP + CMP + H+  (cytosol)
   Genes: 1590_._385_._peg_._2900

38. Deoxycytidine aminohydrolase, EC 3.5.4.14, 3.5.4.5
   H2O + H+ + Deoxycytidine -> NH3 + Deoxyuridine  (cytosol)
   Genes: 1590_._385_._peg_._2937

39. Cytidine aminohydrolase, EC 3.5.4.5
   H2O + H+ + Cytidine -> NH3 + Uridine  (cytosol)
   Genes: 1590_._385_._peg_._2937

40. 5,6-Dihydrothymine:NAD+ oxidoreductase, EC 1.3.1.1
   NAD + Dihydrothymine <-> NADH + H+ + Thymine  (cytosol)
   Genes: 1590_._385_._peg_._919

41. ATP:UDP phosphotransferase, EC 2.7.4.6
   ATP + UDP <-> ADP + UTP  (cytosol)
   Genes: 1590_._385_._peg_._1113

42. UTP:L-glutamine amido-ligase (ADP-forming), EC 6.3.4.2
   H2O + ATP + L-Glutamine + UTP -> ADP + Phosphate + L-Glutamate + CTP + 2 H+  (cytosol)
   Genes: 1590_._385_._peg_._1341 or 1590_._385_._peg_._3343

43. UTP:cytidine 5'-phosphotransferase, EC 2.7.1.48
   UTP + Cytidine <-> UDP + CMP + H+  (cytosol)
   Genes: 1590_._385_._peg_._2900

Genes: 1590_._385_._peg_._2214, 1590_._385_._peg_._1113, 1590_._385_._peg_._216, 1590_._385_._peg_._74, 1590_._385_._peg_._2681, 1590_._385_._peg_._73, 1590_._385_._peg_._93, 1590_._385_._peg_._78, 1590_._385_._peg_._2900, 1590_._385_._peg_._1638, 1590_._385_._peg_._480, 1590_._385_._peg_._919, 1590_._385_._peg_._2209, 1590_._385_._peg_._2301, 1590_._385_._peg_._889, 1590_._385_._peg_._2300, 1590_._385_._peg_._80, 1590_._385_._peg_._475, 1590_._385_._peg_._1341, 1590_._385_._peg_._3343, 1590_._385_._peg_._79, 1590_._385_._peg_._1367, 1590_._385_._peg_._2298, 1590_._385_._peg_._76, 1590_._385_._peg_._1368, 1590_._385_._peg_._2299, 1590_._385_._peg_._77, 1590_._385_._peg_._2450, 1590_._385_._peg_._2949, 1590_._385_._peg_._2937, 1590_._385_._peg_._3416, 1590_._385_._peg_._3417, 1590_._385_._peg_._54, 1590_._385_._peg_._719, 1590_._385_._peg_._1691, 1590_._385_._peg_._1807, 1590_._385_._peg_._3408, 1590_._385_._peg_._3356, 1590_._385_._peg_._556, 1590_._385_._peg_._2226